Biosynthesis of cofactors - Streptococcus pyogenes SSI-1 (serotype M3)
KEGG pathway sps01240
Organism: Streptococcus pyogenes SSI-1 (serotype M3) (Prokaryotes > Bacteria > Bacilli > Streptococcus)
Derived from the reference map by orthology, which does not show that the pathway is active here.
Class: Pathway map

Coenzyme A biosynthesis, pantothenate => CoA (module M00120, complete in this genome)
(1) Pantothenate => D-4'-Phosphopantothenate. ATP + Pantothenate <=> ADP + D-4'-Phosphopantothenate (R03018, EC 2.7.1.33). Catalysed by type I pantothenate kinase: SPs1071.
(2) D-4'-Phosphopantothenate => (R)-4'-Phosphopantothenoyl-L-cysteine. CTP + D-4'-Phosphopantothenate + L-Cysteine <=> CMP + Diphosphate + (R)-4'-Phosphopantothenoyl-L-cysteine (R04231, EC 6.3.2.5). Catalysed by phosphopantothenate---cysteine ligase (CTP): SPs1061.
(3) (R)-4'-Phosphopantothenoyl-L-cysteine => Pantetheine 4'-phosphate. (R)-4'-Phosphopantothenoyl-L-cysteine <=> Pantetheine 4'-phosphate + CO2 (R03269, EC 4.1.1.36). Catalysed by phosphopantothenoylcysteine decarboxylase: SPs1062.
(4) Pantetheine 4'-phosphate => Dephospho-CoA. ATP + Pantetheine 4'-phosphate <=> Diphosphate + Dephospho-CoA (R03035, EC 2.7.7.3). Catalysed by pantetheine-phosphate adenylyltransferase: SPs0674.
(5) Dephospho-CoA => CoA. ATP + Dephospho-CoA <=> ADP + CoA (R00130, EC 2.7.1.24). Catalysed by dephospho-CoA kinase: SPs1506.

C1-unit interconversion, prokaryotes (module M00140, complete in this genome)
(1) Tetrahydrofolate => 5,10-Methylenetetrahydrofolate. 5,10-Methylenetetrahydrofolate + Glycine + H2O <=> Tetrahydrofolate + L-Serine (R00945, EC 2.1.2.1). Catalysed by glycine hydroxymethyltransferase: SPs1002.
(2) 5,10-Methylenetetrahydrofolate <=> 5,10-Methenyltetrahydrofolate. 5,10-Methylenetetrahydrofolate + NADP+ <=> 5,10-Methenyltetrahydrofolate + NADPH (R01220, EC 1.5.1.5). Catalysed by methylenetetrahydrofolate dehydrogenase (NADP+) / methenyltetrahydrofolate cyclohydrolase: SPs0705.
(3) 5,10-Methenyltetrahydrofolate <=> 10-Formyltetrahydrofolate. 5,10-Methenyltetrahydrofolate + H2O <=> 10-Formyltetrahydrofolate + H+ (R01655, EC 3.5.4.9). Catalysed by methylenetetrahydrofolate dehydrogenase (NADP+) / methenyltetrahydrofolate cyclohydrolase: SPs0705; methenyltetrahydrofolate cyclohydrolase: SPs1772.
(4) 10-Formyltetrahydrofolate => Tetrahydrofolate. Tetrahydrofolate + Formate + ATP <=> ADP + Orthophosphate + 10-Formyltetrahydrofolate (R00943, EC 6.3.4.3). Catalysed by formate--tetrahydrofolate ligase: SPs1053, SPs1773.

De novo pyrimidine biosynthesis, glutamine (+ PRPP) => UMP (module M00051, partly present)
(1) L-Glutamine => Carbamoyl phosphate. 2 ATP + L-Glutamine + HCO3- + H2O <=> 2 ADP + Orthophosphate + L-Glutamate + Carbamoyl phosphate (R00575, EC 6.3.5.5). Catalysed by carbamoyl-phosphate synthase large subunit: SPs1292; carbamoyl-phosphate synthase small subunit: SPs1293.
(2) Carbamoyl phosphate => N-Carbamoyl-L-aspartate. Carbamoyl phosphate + L-Aspartate <=> Orthophosphate + N-Carbamoyl-L-aspartate (R01397, EC 2.1.3.2). Catalysed by aspartate carbamoyltransferase catalytic subunit: SPs1294.
(3) N-Carbamoyl-L-aspartate => (S)-Dihydroorotate. (S)-Dihydroorotate + H2O <=> N-Carbamoyl-L-aspartate (R01993, EC 3.5.2.3). Catalysed by dihydroorotase: SPs1231.
(4) (S)-Dihydroorotate => Orotate. (S)-Dihydroorotate + Fumarate <=> Orotate + Succinate (R01867, EC 1.3.98.1). Catalysed by dihydroorotate dehydrogenase (fumarate): SPs0774.
(5) Orotate + 5-Phospho-alpha-D-ribose 1-diphosphate => Orotidine 5'-phosphate. Orotidine 5'-phosphate + Diphosphate <=> Orotate + 5-Phospho-alpha-D-ribose 1-diphosphate (R01870, EC 2.4.2.10). Catalysed by orotate phosphoribosyltransferase: SPs1236.
(6) Orotidine 5'-phosphate => UMP. Orotidine 5'-phosphate <=> UMP + CO2 (R00965, EC 4.1.1.23). Catalysed by orotidine-5'-phosphate decarboxylase: SPs1237.

Pimeloyl-ACP biosynthesis, BioC-BioH pathway, malonyl-ACP => pimeloyl-ACP (module M00572, partly present)
(1) Malonyl-[acyl-carrier protein] => Malonyl-[acp] methyl ester. Reaction R09543. No gene is listed for this step.
(2) Malonyl-[acp] methyl ester => 3-Ketoglutaryl-[acp] methyl ester. Malonyl-[acp] methyl ester + Malonyl-[acyl-carrier protein] <=> 3-Ketoglutaryl-[acp] methyl ester + CO2 + Acyl-carrier protein (R10115, EC 2.3.1.179). Catalysed by 3-oxoacyl-[acyl-carrier-protein] synthase II: SPs0344.
(3) 3-Ketoglutaryl-[acp] methyl ester => 3-Hydroxyglutaryl-[acp] methyl ester. 3-Ketoglutaryl-[acp] methyl ester + NADPH + H+ <=> 3-Hydroxyglutaryl-[acp] methyl ester + NADP+ (R10116, EC 1.1.1.100). Catalysed by 3-oxoacyl-[acyl-carrier protein] reductase: SPs0343, SPs1548.
(4) 3-Hydroxyglutaryl-[acp] methyl ester => Enoylglutaryl-[acp] methyl ester. 3-Hydroxyglutaryl-[acp] methyl ester <=> Enoylglutaryl-[acp] methyl ester + H2O (R10117, EC 4.2.1.59). Catalysed by 3-hydroxyacyl-[acyl-carrier-protein] dehydratase: SPs0346.
(5) Enoylglutaryl-[acp] methyl ester => Glutaryl-[acp] methyl ester. Reaction R10118. No gene is listed for this step.
(6) Glutaryl-[acp] methyl ester => 3-Ketopimeloyl-[acp] methyl ester. Glutaryl-[acp] methyl ester + Malonyl-[acyl-carrier protein] <=> 3-Ketopimeloyl-[acp] methyl ester + CO2 + Acyl-carrier protein (R10119, EC 2.3.1.179). Catalysed by 3-oxoacyl-[acyl-carrier-protein] synthase II: SPs0344.
(7) 3-Ketopimeloyl-[acp] methyl ester => 3-Hydroxypimeloyl-[acp] methyl ester. 3-Ketopimeloyl-[acp] methyl ester + NADPH + H+ <=> 3-Hydroxypimeloyl-[acp] methyl ester + NADP+ (R10120, EC 1.1.1.100). Catalysed by 3-oxoacyl-[acyl-carrier protein] reductase: SPs0343, SPs1548.
(8) 3-Hydroxypimeloyl-[acp] methyl ester => Enoylpimeloyl-[acp] methyl ester. 3-Hydroxypimeloyl-[acp] methyl ester <=> Enoylpimeloyl-[acp] methyl ester + H2O (R10121, EC 4.2.1.59). Catalysed by 3-hydroxyacyl-[acyl-carrier-protein] dehydratase: SPs0346.
(9) Enoylpimeloyl-[acp] methyl ester => Pimeloyl-[acyl-carrier protein] methyl ester. Reaction R10122. No gene is listed for this step.
(10) Pimeloyl-[acyl-carrier protein] methyl ester => Pimeloyl-[acyl-carrier protein]. Reaction R09725. No gene is listed for this step.

Adenine ribonucleotide biosynthesis, IMP => ADP,ATP (module M00049, partly present)
(1) IMP => N6-(1,2-Dicarboxyethyl)-AMP. GTP + IMP + L-Aspartate <=> GDP + Orthophosphate + N6-(1,2-Dicarboxyethyl)-AMP (R01135, EC 6.3.4.4). Catalysed by adenylosuccinate synthase: SPs0127.
(2) N6-(1,2-Dicarboxyethyl)-AMP => AMP. N6-(1,2-Dicarboxyethyl)-AMP <=> Fumarate + AMP (R01083, EC 4.3.2.2). Catalysed by adenylosuccinate lyase: SPs0031.
(3) AMP => ADP. ATP + AMP <=> 2 ADP (R00127, EC 2.7.4.3). Catalysed by adenylate kinase: SPs0063.
(4) ADP => ATP. Reaction R00331. No gene is listed for this step.

Pyrimidine ribonucleotide biosynthesis, UMP => UDP/UTP,CDP/CTP (module M00052, partly present)
(1) UMP <=> UDP. ATP + UMP <=> ADP + UDP (R00158, EC 2.7.4.22). Catalysed by uridylate kinase: SPs1531.
(2) UDP <=> UTP. Reaction R00156. No gene is listed for this step.
(3) UTP => CTP. ATP + UTP + Ammonia <=> ADP + Orthophosphate + CTP (R00571, EC 6.3.4.2). Catalysed by CTP synthase: SPs0234. Alternatively: ATP + UTP + L-Glutamine + H2O <=> ADP + Orthophosphate + CTP + L-Glutamate (R00573, EC 6.3.4.2). Catalysed by CTP synthase: SPs0234.
(4) CTP <=> CDP. Reaction R00570. No gene is listed for this step.

NAD biosynthesis, aspartate => quinolinate => NAD (module M00115, partly present)
(1) L-Aspartate => Iminoaspartate. Reaction R00481 or R07410 or R07407. No gene is listed for this step.
(2) Iminoaspartate => Quinolinate. Reaction R04292. No gene is listed for this step.
(3) Quinolinate => Nicotinate D-ribonucleotide. Nicotinate D-ribonucleotide + Diphosphate + CO2 <=> Quinolinate + 5-Phospho-alpha-D-ribose 1-diphosphate (R03348, EC 2.4.2.19). Catalysed by nicotinate-nucleotide pyrophosphorylase (carboxylating): SPs0845.
(4) Nicotinate D-ribonucleotide => Deamino-NAD+. ATP + Nicotinate D-ribonucleotide <=> Diphosphate + Deamino-NAD+ (R03005, EC 2.7.7.18). Catalysed by nicotinate-nucleotide adenylyltransferase: SPs1634.
(5) Deamino-NAD+ => NAD+. ATP + Deamino-NAD+ + Ammonia <=> AMP + Diphosphate + NAD+ (R00189, EC 6.3.1.5). Catalysed by NAD+ synthase: SPs0470.

Further reactions
L-Glutamate => L-Glutamyl-tRNA(Glu). tRNA(Glu) + L-Glutamate + ATP <=> L-Glutamyl-tRNA(Glu) + Diphosphate + AMP (R05578, EC 6.1.1.24). Catalysed by nondiscriminating glutamyl-tRNA synthetase: SPs0177.
5-Amino-6-(5'-phospho-D-ribitylamino)uracil => 5-Amino-6-(1-D-ribitylamino)uracil. 5-Amino-6-(5'-phospho-D-ribitylamino)uracil + H2O <=> 5-Amino-6-(1-D-ribitylamino)uracil + Orthophosphate (R07280, EC 3.1.3.104). Catalysed by 5-amino-6-(5-phospho-D-ribitylamino)uracil phosphatase: SPs0357.
Riboflavin => FMN. ATP + Riboflavin <=> ADP + FMN (R00549, EC 2.7.1.26). Catalysed by riboflavin kinase / FMN adenylyltransferase: SPs1086.
FMN => FAD. ATP + FMN <=> Diphosphate + FAD (R00161, EC 2.7.7.2). Catalysed by riboflavin kinase / FMN adenylyltransferase: SPs1086.
Adenylyl-[sulfur-carrier protein] => Thiocarboxy-[sulfur-carrier protein]. [Enzyme]-S-sulfanylcysteine + Adenylyl-[sulfur-carrier protein] + Reduced acceptor <=> AMP + Thiocarboxy-[sulfur-carrier protein] + [Enzyme]-cysteine + Acceptor (R07461, EC 2.8.1.4). Catalysed by tRNA uracil 4-sulfurtransferase: SPs1304.
D-Fructose 6-phosphate => D-Mannose 6-phosphate. D-Mannose 6-phosphate <=> D-Fructose 6-phosphate (R00772, EC 5.3.1.8). Catalysed by mannose-6-phosphate isomerase: SPs0301.
7,8-Dihydroneopterin => 6-(Hydroxymethyl)-7,8-dihydropterin. 7,8-Dihydroneopterin <=> Glycolaldehyde + 6-(Hydroxymethyl)-7,8-dihydropterin (R03504, EC 4.1.2.25). Catalysed by 7,8-dihydroneopterin aldolase/epimerase/oxygenase: SPs0961.
6-(Hydroxymethyl)-7,8-dihydropterin => Dihydropteroate. 6-(Hydroxymethyl)-7,8-dihydropterin + 4-Aminobenzoate <=> Dihydropteroate + H2O (R03066, EC 2.5.1.15). Catalysed by dihydropteroate synthase: SPs0960.
6-Hydroxymethyl-7,8-dihydropterin diphosphate => Dihydropteroate. 6-Hydroxymethyl-7,8-dihydropterin diphosphate + 4-Aminobenzoate <=> Diphosphate + Dihydropteroate (R03067, EC 2.5.1.15). Catalysed by dihydropteroate synthase: SPs0960.
Dihydropteroate => Dihydrofolate. ATP + Dihydropteroate + L-Glutamate <=> ADP + Orthophosphate + Dihydrofolate (R02237, EC 6.3.2.12, 6.3.2.17). Catalysed by dihydrofolate synthase / folylpolyglutamate synthase: SPs0958, SPs1307.
Dihydrofolate <=> Tetrahydrofolate. Tetrahydrofolate + NAD+ <=> Dihydrofolate + NADH + H+ (R00936, EC 1.5.1.3). Catalysed by dihydrofolate reductase: SPs1251.
Dihydrofolate <=> Tetrahydrofolate. Tetrahydrofolate + NADP+ <=> Dihydrofolate + NADPH + H+ (R00939, EC 1.5.1.3). Catalysed by dihydrofolate reductase: SPs1251.
D-Glucose 1-phosphate => UDP-glucose. UTP + D-Glucose 1-phosphate <=> Diphosphate + UDP-glucose (R00289, EC 2.7.7.9). Catalysed by UTP--glucose-1-phosphate uridylyltransferase: SPs0166, SPs1849.
UDP-glucose => UDP-glucuronate. UDP-glucose + H2O + 2 NAD+ <=> UDP-glucuronate + 2 NADH + 2 H+ (R00286, EC 1.1.1.22). Catalysed by UDPglucose 6-dehydrogenase: SPs1468, SPs1848.
2-Dehydropantoate => (R)-Pantoate. (R)-Pantoate + NADP+ <=> 2-Dehydropantoate + NADPH + H+ (R02472, EC 1.1.1.169). Catalysed by 2-dehydropantoate 2-reductase: SPs1277.
Thiamine => Thiamin diphosphate. ATP + Thiamine <=> AMP + Thiamin diphosphate (R00619, EC 2.7.6.2). Catalysed by thiamine pyrophosphokinase: SPs0198.
Coenzyme F420-0 => Coenzyme F420-1. Coenzyme F420-0 + GTP + L-Glutamate <=> Coenzyme F420-1 + GDP + Orthophosphate (R09399, EC 6.3.2.31). Catalysed by coenzyme F420-0:L-glutamate ligase / coenzyme F420-1:gamma-L-glutamate ligase: SPs1473.
Coenzyme F420-1 => Coenzyme F420. Coenzyme F420-1 + GTP + L-Glutamate <=> Coenzyme F420 + GDP + Orthophosphate (R09400, EC 6.3.2.34). Catalysed by coenzyme F420-0:L-glutamate ligase / coenzyme F420-1:gamma-L-glutamate ligase: SPs1473.
L-Valine <=> 3-Methyl-2-oxobutanoic acid. L-Valine + 2-Oxoglutarate <=> 3-Methyl-2-oxobutanoic acid + L-Glutamate (R01214, EC 2.6.1.42). Catalysed by branched-chain amino acid aminotransferase: SPs1227.
Dihydrolipoylprotein => Enzyme N6-(dihydrolipoyl)lysine. Dihydrolipoylprotein + Lipoyl-carrier protein E2 <=> Glycine cleavage system H + Enzyme N6-(dihydrolipoyl)lysine (R12432, EC 2.3.1.204). Catalysed by lipoyl-[GcvH]:protein N-lipoyltransferase: SPs1060.
Chorismate => 4-Amino-4-deoxychorismate. Chorismate + L-Glutamine <=> 4-Amino-4-deoxychorismate + L-Glutamate (R01716, EC 2.6.1.85). Catalysed by para-aminobenzoate synthetase / 4-amino-4-deoxychorismate lyase: SPs1712.
4-Amino-4-deoxychorismate => 4-Aminobenzoate. 4-Amino-4-deoxychorismate <=> 4-Aminobenzoate + Pyruvate (R05553, EC 4.1.3.38). Catalysed by para-aminobenzoate synthetase / 4-amino-4-deoxychorismate lyase: SPs1712.
GTP => 7,8-Dihydroneopterin 3'-triphosphate. GTP + H2O <=> 7,8-Dihydroneopterin 3'-triphosphate + Formate (R00424, EC 3.5.4.16). Catalysed by GTP cyclohydrolase IA: SPs0959.
NAD+ => NADP+. ATP + NAD+ <=> ADP + NADP+ (R00104, EC 2.7.1.23). Catalysed by NAD+ kinase: SPs0986.
Dihydrofolate <=> Folate. Dihydrofolate + NAD+ <=> Folate + NADH + H+ (R02235, EC 1.5.1.3). Catalysed by dihydrofolate reductase: SPs1251.
Folate => Tetrahydrofolate. Tetrahydrofolate + 2 NAD+ <=> Folate + 2 NADH + 2 H+ (R00937, EC 1.5.1.3). Catalysed by dihydrofolate reductase: SPs1251.
Tetrahydrofolate <=> THF-L-glutamate. ATP + Tetrahydrofolate + L-Glutamate <=> ADP + Orthophosphate + THF-L-glutamate (R00942, EC 6.3.2.17). Catalysed by dihydrofolate synthase / folylpolyglutamate synthase: SPs0958, SPs1307.
Folate => Tetrahydrofolate. Tetrahydrofolate + 2 NADP+ <=> Folate + 2 NADPH + 2 H+ (R00940, EC 1.5.1.3). Catalysed by dihydrofolate reductase: SPs1251.
Dihydrofolate <=> Folate. Dihydrofolate + NADP+ <=> Folate + NADPH + H+ (R02236, EC 1.5.1.3). Catalysed by dihydrofolate reductase: SPs1251.
Enzyme N6-(dihydrolipoyl)lysine <=> Enzyme N6-(lipoyl)lysine. Enzyme N6-(dihydrolipoyl)lysine + NAD+ <=> Enzyme N6-(lipoyl)lysine + NADH + H+ (R07618, EC 1.8.1.4). Catalysed by dihydrolipoyl dehydrogenase: SPs1189.
Pyridoxal <=> Pyridoxal phosphate. ATP + Pyridoxal <=> ADP + Pyridoxal phosphate (R00174, EC 2.7.1.35). Catalysed by pyridoxine kinase: SPs0228, SPs1049.
L-Methionine => S-Adenosyl-L-methionine. Orthophosphate + Diphosphate + S-Adenosyl-L-methionine <=> ATP + L-Methionine + H2O (R00177, EC 2.5.1.6). Catalysed by S-adenosylmethionine synthetase: SPs0826, SPs1471.
Nicotinate => Nicotinate D-ribonucleotide. Nicotinate D-ribonucleotide + Diphosphate + ADP + Orthophosphate <=> Nicotinate + 5-Phospho-alpha-D-ribose 1-diphosphate + ATP + H2O + H+ (R01724, EC 6.3.4.21). Catalysed by nicotinate phosphoribosyltransferase: SPs0469.
Pyridoxine <=> Pyridoxine phosphate. ATP + Pyridoxine <=> ADP + Pyridoxine phosphate (R01909, EC 2.7.1.35). Catalysed by pyridoxine kinase: SPs0228, SPs1049.
L-Cysteine => [Enzyme]-S-sulfanylcysteine. [Enzyme]-cysteine + L-Cysteine <=> [Enzyme]-S-sulfanylcysteine + L-Alanine (R07460, EC 2.8.1.7). Catalysed by cysteine desulfurase: SPs0982, SPs1305.
Octanoic acid => [Lipoyl-carrier protein E2]-N6-octanoyl-L-lysine. ATP + Octanoic acid + Lipoyl-carrier protein E2 <=> [Lipoyl-carrier protein E2]-N6-octanoyl-L-lysine + AMP + Diphosphate (R12429, EC 6.3.1.20). Catalysed by lipoate---protein ligase: SPs1054, SPs1187.
7,8-Dihydrobiopterin => Tetrahydrobiopterin. Tetrahydrobiopterin + NADP+ <=> 7,8-Dihydrobiopterin + NADPH + H+ (R11765, EC 1.5.1.3). Catalysed by dihydrofolate reductase: SPs1251.
THF-polyglutamate <=> THF-polyglutamate. ATP + THF-polyglutamate(n) + L-Glutamate <=> ADP + Orthophosphate + THF-polyglutamate(n+1) (R04241, EC 6.3.2.17). Catalysed by dihydrofolate synthase / folylpolyglutamate synthase: SPs0958, SPs1307.

Other genes on the map
SPs0962: putative hydroxymethylpterin pyrophosphokinase [K00950; EC 2.7.6.3]

Modules complete in this genome
C1-unit interconversion, prokaryotes (M00140)
Coenzyme A biosynthesis, pantothenate => CoA (M00120)
